Cardiolipin Biosynthesis CL(i-12:0/i-24:0/i-22:0/a-15:0) (SMP0054904, PW055812)

Organism: Homo sapiens
Category: Metabolite Pathway / Disease

Reactions and transport:
1. NADH + Dihydroxyacetone phosphate + Hydrogen Ion => NAD + Glycerol 3-phosphate; enzyme: Glycerol-3-phosphate dehydrogenase [NAD(+)], cytoplasmic (GPD1)
2. Isododecanoyl-CoA + Glycerol 3-phosphate => Coenzyme A + LPA(i-12:0/0:0); enzyme: Glycerol-3-phosphate acyltransferase 1, mitochondrial (GPAM)
3. LPA(i-12:0/0:0) + Isotetracosanoyl-CoA => Coenzyme A + PA(i-12:0/i-24:0); enzyme: 1-acyl-sn-glycerol-3-phosphate acyltransferase epsilon (AGPAT5)
4. PA(i-12:0/i-24:0) + Cytidine triphosphate => CDP-DG(i-12:0/i-24:0) + Pyrophosphate; enzyme: Phosphatidate cytidylyltransferase 2 (CDS2); EC 2.7.7.41
5. CDP-DG(i-12:0/i-24:0) + Glycerol 3-phosphate => Cytidine monophosphate + PGP(i-12:0/i-24:0); enzyme: CDP-diacylglycerol--glycerol-3-phosphate 3-phosphatidyltransferase, mitochondrial (PGS1); EC 2.7.8.5
6. Water + PGP(i-12:0/i-24:0) => PG(i-12:0/i-24:0) + Phosphate; enzyme: Phosphatidylglycerophosphatase and protein-tyrosine phosphatase 1 (PTPMT1)
7. PG(i-12:0/i-24:0) + CDP-DG(i-22:0/a-15:0) => Cytidine monophosphate + CL(i-12:0/i-24:0/i-22:0/a-15:0); enzyme: Cardiolipin synthase (CRLS1)

Linked pathways:
Glycolysis via Dihydroxyacetone phosphate

Proteins:
Phosphatidate cytidylyltransferase 2 (CDS2, O95674); Cardiolipin synthase (CRLS1, Q9UJA2); CDP-diacylglycerol--glycerol-3-phosphate 3-phosphatidyltransferase, mitochondrial (PGS1, Q32NB8); Glycerol-3-phosphate acyltransferase 1, mitochondrial (GPAM, Q9HCL2); Glycerol-3-phosphate dehydrogenase [NAD(+)], cytoplasmic (GPD1, P21695); Phosphatidylglycerophosphatase and protein-tyrosine phosphatase 1 (PTPMT1, Q8WUK0); 1-acyl-sn-glycerol-3-phosphate acyltransferase epsilon (AGPAT5, Q9NUQ2)

Metabolites:
CDP-DG(i-12:0/i-24:0); CDP-DG(i-22:0/a-15:0); CL(i-12:0/i-24:0/i-22:0/a-15:0); Coenzyme A; Cytidine monophosphate; Cytidine triphosphate; Dihydroxyacetone phosphate; Glycerol 3-phosphate; Hydrogen Ion; Isododecanoyl-CoA; Isotetracosanoyl-CoA; LPA(i-12:0/0:0); NAD; NADH; PA(i-12:0/i-24:0); PG(i-12:0/i-24:0); PGP(i-12:0/i-24:0); Phosphate; Pyrophosphate; Water

Description:
Cardiolipin (CL) is an important component of the inner mitochondrial membrane where it constitutes about 20% of the total lipid composition. It is essential for the optimal function of numerous enzymes that are involved in mitochondrial energy metabolism. (Wikipedia) Cardiolipin biosynthesis occurs mainly in the mitochondria, but there also exists an alternative synthesis route for CDP-diacylglycerol that takes place in the endoplasmic reticulum. This second route may supplement this pathway. All membrane-localized enzymes are coloured dark green in the image. First, dihydroxyacetone phosphate (or glycerone phosphate) from glycolysis is used by the cytosolic enzyme glycerol-3-phosphate dehydrogenase [NAD(+)] to synthesize sn-glycerol 3-phosphate. Second, the mitochondrial outer membrane enzyme glycerol-3-phosphate acyltransferase esterifies an acyl-group to the sn-1 position of sn-glycerol 3-phosphate to form 1-acyl-sn-glycerol 3-phosphate (lysophosphatidic acid or LPA). Third, the enzyme 1-acyl-sn-glycerol-3-phosphate acyltransferase converts LPA into phosphatidic acid (PA or 1,2-diacyl-sn-glycerol 3-phosphate) by esterifying an acyl-group to the sn-2 position of the glycerol backbone. PA is then transferred to the inner mitochondrial membrane to continue cardiolipin synthesis. Fourth, magnesium-dependent phosphatidate cytidylyltransferase catalyzes the conversion of PA into CDP-diacylglycerol. Fifth, CDP-diacylglycerol--glycerol-3-phosphate 3-phosphatidyltransferase synthesizes phosphatidylglycerophosphate (PGP). Sixth, phosphatidylglycerophosphatase and protein-tyrosine phosphatase dephosphorylates PGP to form phosphatidylglycerol (PG). Last, cardiolipin synthase catalyzes the synthesis of cardiolipin by transferring a phosphatidyl group from a second CDP-diacylglycerol to PG. It requires a divalent metal cation cofactor. Newly synthesized cardiolipins undergo remodeling, a process carried out by the enzyme tafazzin. A mutated tafazzin gene disrupts this post-synthetic remodeling and causes Barth syndrome (BTHS), an X-linked human disease (PMID: 16973164). BTHS patients seem to lack acyl specificity and consequently, many potential cardiolipin species can exist (PMID: 16226238).

References:
PMID 16678169, PMID 21173190, PMID 22409430, PMID 18238778, PMID 16460752, PMID 24549054, PMID 7772607, PMID 14702039, PMID 17974005